A KEGG organism pathway
Organism: Halopiger xanaduensis (Prokaryotes > Archaea > Methanobacteriota > Halopiger) (part 2 of 2)
The steps and any description are KEGG's general ones. This genome's genes are matched to them by orthology.

Further reactions
* Acetate <=> Acetyl-CoA. ATP + Acetate + CoA <=> AMP + Diphosphate + Acetyl-CoA (R00235, EC 6.2.1.1). Catalysed by acetyl-CoA synthetase: Halxa_2526, Halxa_2528, Halxa_3850, Halxa_3885.
* 10-Formyltetrahydrofolate <=> 5,10-Methenyltetrahydrofolate. 5,10-Methenyltetrahydrofolate + H2O <=> 10-Formyltetrahydrofolate + H+ (R01655, EC 3.5.4.9). Catalysed by methylenetetrahydrofolate dehydrogenase (NADP+) / methenyltetrahydrofolate cyclohydrolase: Halxa_3124.
* 5,10-Methenyltetrahydrofolate <=> 5,10-Methylenetetrahydrofolate. 5,10-Methylenetetrahydrofolate + NADP+ <=> 5,10-Methenyltetrahydrofolate + NADPH (R01220, EC 1.5.1.5). Catalysed by methylenetetrahydrofolate dehydrogenase (NADP+) / methenyltetrahydrofolate cyclohydrolase: Halxa_3124.
* (2R)-3-Sulfolactate <=> 3-Sulfopyruvate. (2R)-3-Sulfolactate + NAD+ <=> 3-Sulfopyruvate + NADH + H+ (R07136, EC 1.1.1.37). Catalysed by malate dehydrogenase: Halxa_1475.
* D-Galacturonate <=> D-Tagaturonate (R01983, EC 5.3.1.12). Catalysed by glucuronate isomerase: Halxa_3777.
* Oxaloacetate <=> Phosphoenolpyruvate. ATP + Oxaloacetate <=> ADP + Phosphoenolpyruvate + CO2 (R00341, EC 4.1.1.49). Catalysed by phosphoenolpyruvate carboxykinase (ATP): Halxa_3242.
* (S)-Malate <=> Pyruvate + CO2. (S)-Malate + NADP+ <=> Pyruvate + CO2 + NADPH + H+ (R00216, EC 1.1.1.40). Catalysed by malate dehydrogenase (oxaloacetate-decarboxylating)(NADP+): Halxa_2176, Halxa_4297.
* 3'-Phosphoadenylyl sulfate <=> Sulfite. Thioredoxin + 3'-Phosphoadenylyl sulfate <=> Thioredoxin disulfide + Sulfite + Adenosine 3',5'-bisphosphate (R02021, EC 1.8.4.8). Catalysed by phosphoadenosine phosphosulfate reductase: Halxa_0343, Halxa_0888.
* Ectoine <=> N(alpha)-Acetyl-L-2,4-diaminobutyrate. Ectoine + H2O <=> N(alpha)-Acetyl-L-2,4-diaminobutyrate (R09800, EC 3.5.4.44). Catalysed by ectoine hydrolase: Halxa_0592.
* Nitrate <=> Nitrite. Nitrate + Hydroquinone <=> Nitrite + Quinone + H2O (R09497, EC 1.7.5.1). Catalysed by nitrate reductase / nitrite oxidoreductase, alpha subunit: Halxa_3206; nitrate reductase / nitrite oxidoreductase, beta subunit: Halxa_3205.
* Thiosulfate <=> Sulfate. Thiosulfate + 5 H2O + 8 Ferricytochrome c <=> 2 Sulfate + 8 Ferrocytochrome c + 10 H+ (R10151). Catalysed by S-sulfosulfanyl-L-cysteine sulfohydrolase: Halxa_0163.
* Acetaldehyde <=> Acetate. Acetaldehyde + NAD+ + H2O <=> Acetate + NADH + H+ (R00710, EC 1.2.1.3). Catalysed by aldehyde dehydrogenase (NAD+): Halxa_0551, Halxa_2013, Halxa_2169, Halxa_2669.
* Acetate <=> Acetyl-CoA. ATP + Acetate + CoA <=> ADP + Acetyl-CoA + Orthophosphate (R00229, EC 6.2.1.13). Catalysed by acetate---CoA ligase (ADP-forming): Halxa_3217.
* Ethylene glycol <=> Glycolaldehyde. Ethylene glycol + NAD+ <=> Glycolaldehyde + NADH + H+ (R01781, EC 1.1.1.-). Catalysed by glycolaldehyde reductase: Halxa_0125.
* Pyruvate <=> Phosphoenolpyruvate. ATP + Pyruvate <=> ADP + Phosphoenolpyruvate (R00200, EC 2.7.1.40). Catalysed by pyruvate kinase: Halxa_3908.
* Phosphoenolpyruvate <=> Enolpyruvoyl-2-diphospho-5'-guanosine. Phosphoenolpyruvate + GTP <=> Enolpyruvoyl-2-diphospho-5'-guanosine + Diphosphate (R12646, EC 2.7.7.105). Catalysed by 2-phospho-L-lactate/phosphoenolpyruvate guanylyltransferase: Halxa_1898.
* Enolpyruvoyl-2-diphospho-5'-guanosine + 7,8-Didemethyl-8-hydroxy-5-deazariboflavin <=> Dehydro coenzyme F420-0. Enolpyruvoyl-2-diphospho-5'-guanosine + 7,8-Didemethyl-8-hydroxy-5-deazariboflavin <=> GMP + Dehydro coenzyme F420-0 (R12648, EC 2.7.8.28). Catalysed by LPPG:FO 2-phospho-L-lactate transferase: Halxa_2708.
* Pyruvate <=> Acetyl-CoA. Pyruvate + CoA + NAD+ <=> Acetyl-CoA + CO2 + NADH + H+ (R00209, EC 1.2.1.104). Catalysed by pyruvate dehydrogenase E1 component subunit alpha: Halxa_1121, Halxa_4217; pyruvate dehydrogenase E1 component subunit beta: Halxa_1120, Halxa_4216; dihydrolipoyl dehydrogenase: Halxa_1118; pyruvate dehydrogenase E2 component (dihydrolipoyllysine-residue acetyltransferase): Halxa_1119.
* Pyruvate + Succinate semialdehyde <=> 2,4-Dihydroxyhept-2-enedioate. Succinate semialdehyde + Pyruvate <=> 2,4-Dihydroxyhept-2-enedioate (R01647, EC 4.1.2.52). Catalysed by 4-hydroxy-2-oxoheptanedioate aldolase: Halxa_2431.
* Succinate semialdehyde <=> Succinate. Succinate semialdehyde + NAD+ + H2O <=> Succinate + NADH + H+ (R00713, EC 1.2.1.16). Catalysed by succinate-semialdehyde dehydrogenase / glutarate-semialdehyde dehydrogenase: Halxa_2658.
* Succinate semialdehyde <=> Succinate. Succinate semialdehyde + NADP+ + H2O <=> Succinate + NADPH + H+ (R00714, EC 1.2.1.16, 1.2.1.79). Catalysed by succinate-semialdehyde dehydrogenase / glutarate-semialdehyde dehydrogenase: Halxa_2658.
* (S)-3-Hydroxybutanoyl-CoA <=> Acetoacetyl-CoA. (S)-3-Hydroxybutanoyl-CoA + NADP+ <=> Acetoacetyl-CoA + NADPH + H+ (R01976, EC 1.1.1.157). Catalysed by 3-hydroxybutyryl-CoA dehydrogenase: Halxa_2644.
* L-Glutamate <=> L-Glutamine. 2 L-Glutamate + 2 Oxidized ferredoxin <=> L-Glutamine + 2-Oxoglutarate + 2 Reduced ferredoxin + 2 H+ (R00021, EC 1.4.7.1). Catalysed by glutamate synthase (ferredoxin): Halxa_3804.
* L-Glutamate <=> 2-Oxoglutarate. L-Glutamate + NAD+ + H2O <=> 2-Oxoglutarate + Ammonia + NADH + H+ (R00243, EC 1.4.1.3). Catalysed by glutamate dehydrogenase (NAD(P)+): Halxa_2075, Halxa_2659, Halxa_2662.
* 2-Oxoglutarate <=> Succinyl-CoA. 2-Oxoglutarate + CoA + NAD+ <=> Succinyl-CoA + CO2 + NADH + H+ (R08549, EC 1.2.1.105). Catalysed by dihydrolipoyl dehydrogenase: Halxa_1118.
* 4-Aminobutanoate <=> Succinate semialdehyde. 4-Aminobutanoate + 2-Oxoglutarate <=> Succinate semialdehyde + L-Glutamate (R01648, EC 2.6.1.19). Catalysed by 4-aminobutyrate aminotransferase: Halxa_0602, Halxa_3117.
* L-Glutamate <=> L-Glutamyl-tRNA(Glu). tRNA(Glu) + L-Glutamate + ATP <=> L-Glutamyl-tRNA(Glu) + Diphosphate + AMP (R05578, EC 6.1.1.17). Catalysed by glutamyl-tRNA synthetase: Halxa_0725.
* L-Glutamyl-tRNA(Glu) <=> (S)-4-Amino-5-oxopentanoate. L-Glutamyl-tRNA(Glu) + NADPH + H+ <=> (S)-4-Amino-5-oxopentanoate + tRNA(Glu) + NADP+ (R04109, EC 1.2.1.70). Catalysed by glutamyl-tRNA reductase: Halxa_2125.
* (S)-4-Amino-5-oxopentanoate <=> 5-Aminolevulinate. 5-Aminolevulinate <=> (S)-4-Amino-5-oxopentanoate (R02272, EC 5.4.3.8). Catalysed by glutamate-1-semialdehyde 2,1-aminomutase: Halxa_1518.
* 5-Aminolevulinate <=> Porphobilinogen. 2 5-Aminolevulinate <=> Porphobilinogen + 2 H2O (R00036, EC 4.2.1.24). Catalysed by porphobilinogen synthase: Halxa_1520.
* Porphobilinogen <=> Hydroxymethylbilane. 4 Porphobilinogen + H2O <=> Hydroxymethylbilane + 4 Ammonia (R00084, EC 2.5.1.61). Catalysed by hydroxymethylbilane synthase: Halxa_1514.
* Hydroxymethylbilane <=> Uroporphyrinogen III. Hydroxymethylbilane <=> Uroporphyrinogen III + H2O (R03165, EC 4.2.1.75). Catalysed by uroporphyrinogen-III synthase: Halxa_1512.
* Uroporphyrinogen III <=> Precorrin 2. 2 S-Adenosyl-L-methionine + Uroporphyrinogen III <=> 2 S-Adenosyl-L-homocysteine + Precorrin 2 (R03194, EC 2.1.1.107). Catalysed by uroporphyrin-III C-methyltransferase: Halxa_1513.
* 3-Phospho-D-glycerate <=> 3-Phosphonooxypyruvate. 3-Phospho-D-glycerate + NAD+ <=> 3-Phosphonooxypyruvate + NADH + H+ (R01513, EC 1.1.1.95). Catalysed by D-3-phosphoglycerate dehydrogenase / 2-oxoglutarate reductase: Halxa_1206.
* Glycerone phosphate <=> Methylglyoxal. Glycerone phosphate <=> Methylglyoxal + Orthophosphate (R01016, EC 4.2.3.3). Catalysed by methylglyoxal synthase: Halxa_1051.
* D-Ribose 5-phosphate <=> 5-Phospho-alpha-D-ribose 1-diphosphate. ATP + D-Ribose 5-phosphate <=> AMP + 5-Phospho-alpha-D-ribose 1-diphosphate (R01049, EC 2.7.6.1). Catalysed by ribose-phosphate pyrophosphokinase: Halxa_1216.
* L-Serine <=> O-Acetyl-L-serine. L-Serine + Acetyl-CoA <=> O-Acetyl-L-serine + CoA (R00586, EC 2.3.1.30). Catalysed by serine O-acetyltransferase: Halxa_1457.
* Hydrogen sulfide + O-Acetyl-L-serine <=> Acetate + L-Cysteine. O-Acetyl-L-serine + Hydrogen sulfide <=> L-Cysteine + Acetate (R00897, EC 2.5.1.47). Catalysed by cysteine synthase: Halxa_3102.
* L-Serine <=> 5,10-Methylenetetrahydromethanopterin. L-Serine + 5,6,7,8-Tetrahydromethanopterin <=> 5,10-Methylenetetrahydromethanopterin + Glycine + H2O (R09099, EC 2.1.2.1). Catalysed by glycine hydroxymethyltransferase: Halxa_1395, Halxa_3127.
* 2-Phospho-D-glycerate <=> 3-Phospho-D-glycerate (R01518, EC 5.4.2.12). Catalysed by 2,3-bisphosphoglycerate-independent phosphoglycerate mutase: Halxa_1912.
* alpha-D-Glucose 6-phosphate <=> beta-D-Fructose 6-phosphate (R02740, EC 5.3.1.9). Catalysed by glucose-6-phosphate isomerase: Halxa_3624.
* Formate <=> CO2. Formate + NAD+ <=> H+ + CO2 + NADH (R00519, EC 1.17.1.9). Catalysed by formate dehydrogenase major subunit: Halxa_2799, Halxa_3736, Halxa_3754; formate dehydrogenase iron-sulfur subunit: Halxa_3735, Halxa_3755.
* Formate <=> CO2. Formate + Coenzyme F420 <=> CO2 + Reduced coenzyme F420 (R10797, EC 1.17.98.3). Catalysed by formate dehydrogenase (coenzyme F420) alpha subunit: Halxa_0835.
* 2,3-Dihydroxytoluene <=> 2-Hydroxy-6-keto-2,4-heptadienoate. 2,3-Dihydroxytoluene + Oxygen <=> 2-Hydroxy-6-keto-2,4-heptadienoate (R04089, EC 1.13.11.2). Catalysed by catechol 2,3-dioxygenase: Halxa_3901.
* Formaldehyde <=> Formate. Formaldehyde + NAD+ + H2O <=> Formate + NADH + H+ (R00604, EC 1.2.1.46). Catalysed by glutathione-independent formaldehyde dehydrogenase: Halxa_0852.
* Coenzyme F420 <=> Reduced coenzyme F420. Coenzyme F420 + Hydrogen <=> Reduced coenzyme F420 (R03025, EC 1.12.98.1). Catalysed by coenzyme F420 hydrogenase subunit beta: Halxa_0685, Halxa_1303, Halxa_1972.
* D-Gluconic acid <=> 2-Keto-D-gluconic acid. D-Gluconic acid + FAD <=> 2-Keto-D-gluconic acid + FADH2 (R01741, EC 1.1.99.3). Catalysed by gluconate 2-dehydrogenase alpha chain: Halxa_3870; gluconate 2-dehydrogenase gamma chain: Halxa_3869.
* L-Aspartate 4-semialdehyde <=> (2S,4S)-4-Hydroxy-2,3,4,5-tetrahydrodipicolinate. L-Aspartate 4-semialdehyde + Pyruvate <=> (2S,4S)-4-Hydroxy-2,3,4,5-tetrahydrodipicolinate + H2O (R10147, EC 4.3.3.7). Catalysed by 4-hydroxy-tetrahydrodipicolinate synthase: Halxa_0387, Halxa_0393, Halxa_2109, Halxa_3660.
* 5-Hydroxyectoine <=> (2S,3S)-2-Acetamido-3-hydroxy-4-aminobutyrate. 5-Hydroxyectoine + H2O <=> (2S,3S)-2-Acetamido-3-hydroxy-4-aminobutyrate (R13638, EC 3.5.4.44). Catalysed by ectoine hydrolase: Halxa_0592.
* 3-Oxopimeloyl-CoA <=> Glutaryl-CoA. 3-Oxopimeloyl-CoA + CoA <=> Glutaryl-CoA + Acetyl-CoA (R05586, EC 2.3.1.16). Catalysed by acetyl-CoA acyltransferase: Halxa_1757.
* (S)-Allantoin <=> Allantoate. (S)-Allantoin + H2O <=> Allantoate (R02425, EC 3.5.2.5). Catalysed by allantoinase: Halxa_3033.
* Ammonia <=> L-Glutamine. ATP + L-Glutamate + Ammonia <=> ADP + Orthophosphate + L-Glutamine (R00253, EC 6.3.1.2). Catalysed by glutamine synthetase: Halxa_2030, Halxa_2966.
* Acrylic acid <=> Acrylamide. Acrylic acid + Ammonia <=> Acrylamide + H2O (R05551, EC 3.5.1.4). Catalysed by amidase: Halxa_2143.
* Hydrogen sulfide <=> Polysulfide. n Hydrogen sulfide + n Quinone <=> Polysulfide + n Hydroquinone (R10152, EC 1.8.5.4). Catalysed by sulfide:quinone oxidoreductase: Halxa_0187.
* Methanethiol <=> Hydrogen sulfide. Methanethiol + Oxygen + H2O <=> Hydrogen sulfide + Formaldehyde + Hydrogen peroxide (R01851, EC 1.8.3.4). Catalysed by methanethiol oxidase: Halxa_1598.
* Thiosulfate <=> Sulfite. Thiosulfate + Cyanide ion <=> Sulfite + Thiocyanate (R01931, EC 2.8.1.1). Catalysed by thiosulfate/3-mercaptopyruvate sulfurtransferase: Halxa_1345, Halxa_1346; thiosulfate sulfurtransferase: Halxa_1369.
* UDP-glucose <=> UDP-glucuronate. UDP-glucose + H2O + 2 NAD+ <=> UDP-glucuronate + 2 NADH + 2 H+ (R00286, EC 1.1.1.22). Catalysed by UDPglucose 6-dehydrogenase: Halxa_2380.
* O-Phospho-L-serine <=> L-Serine. O-Phospho-L-serine + H2O <=> L-Serine + Orthophosphate (R00582, EC 3.1.3.3). Catalysed by phosphoserine phosphatase: Halxa_1204.
* D-Fructose <=> D-Fructose 1-phosphate. ATP + D-Fructose <=> ADP + D-Fructose 1-phosphate (R00866, EC 2.7.1.3). Catalysed by ketohexokinase: Halxa_4045.
* D-Fructose 1-phosphate <=> Glycerone phosphate. D-Fructose 1-phosphate <=> Glycerone phosphate + D-Glyceraldehyde (R02568, EC 4.1.2.13). Catalysed by fructose-bisphosphate aldolase, class I: Halxa_2647; fructose-bisphosphate aldolase / 2-amino-3,7-dideoxy-D-threo-hept-6-ulosonate synthase: Halxa_4013.
* beta-D-Glucose <=> D-Glucono-1,5-lactone. beta-D-Glucose + NAD+ <=> D-Glucono-1,5-lactone + NADH + H+ (R01520, EC 1.1.1.47). Catalysed by glucose 1-dehydrogenase: Halxa_0458.
* beta-D-Glucose <=> D-Glucono-1,5-lactone. beta-D-Glucose + NADP+ <=> D-Glucono-1,5-lactone + NADPH + H+ (R01521, EC 1.1.1.47). Catalysed by glucose 1-dehydrogenase: Halxa_0458.
* beta-D-Glucose <=> beta-D-Glucose 6-phosphate. ATP + beta-D-Glucose <=> ADP + beta-D-Glucose 6-phosphate (R01600, EC 2.7.1.2). Catalysed by glucokinase: Halxa_2610.
* alpha-D-Glucose <=> alpha-D-Glucose 6-phosphate. ATP + alpha-D-Glucose <=> ADP + alpha-D-Glucose 6-phosphate (R01786, EC 2.7.1.2). Catalysed by glucokinase: Halxa_2610.
* D-Glucose 1-phosphate <=> alpha-D-Glucose 6-phosphate (R00959, EC 5.4.2.2). Catalysed by phosphomannomutase / phosphoglucomutase: Halxa_1213.
* Benzoyl phosphate <=> Benzoate. Benzoyl phosphate + H2O <=> Benzoate + Orthophosphate (R01421, EC 3.6.1.7). Catalysed by acylphosphatase: Halxa_2751.
* D-Glucuronate <=> D-Fructuronate (R01482, EC 5.3.1.12). Catalysed by glucuronate isomerase: Halxa_3777.
* Pyridoxine <=> Pyridoxal. Pyridoxine + NADP+ <=> Pyridoxal + NADPH + H+ (R01708, EC 1.1.1.65). Catalysed by pyridoxine 4-dehydrogenase: Halxa_1796.
* L-Homoserine <=> O-Phospho-L-homoserine. ATP + L-Homoserine <=> ADP + O-Phospho-L-homoserine (R01771, EC 2.7.1.39). Catalysed by homoserine kinase: Halxa_2077.
* O-Phospho-L-homoserine <=> L-Threonine. O-Phospho-L-homoserine + H2O <=> L-Threonine + Orthophosphate (R01466, EC 4.2.3.1). Catalysed by threonine synthase: Halxa_1384, Halxa_2009, Halxa_2185, Halxa_2473.
* L-Threonine <=> Glycine. L-Threonine <=> Glycine + Acetaldehyde (R00751, EC 4.1.2.48). Catalysed by threonine aldolase: Halxa_1362.
* L-Homoserine <=> L-Aspartate 4-semialdehyde. L-Homoserine + NAD+ <=> L-Aspartate 4-semialdehyde + NADH + H+ (R01773, EC 1.1.1.3). Catalysed by homoserine dehydrogenase: Halxa_3825.
* L-Homoserine <=> L-Aspartate 4-semialdehyde. L-Homoserine + NADP+ <=> L-Aspartate 4-semialdehyde + NADPH + H+ (R01775, EC 1.1.1.3). Catalysed by homoserine dehydrogenase: Halxa_3825.
* L-Homoserine <=> O-Succinyl-L-homoserine. Succinyl-CoA + L-Homoserine <=> CoA + O-Succinyl-L-homoserine (R01777, EC 2.3.1.46). Catalysed by homoserine O-acetyltransferase/O-succinyltransferase: Halxa_1172.
* Pectin <=> Pectate. Pectin + n H2O <=> n Methanol + Pectate (R02362, EC 3.1.1.11). Catalysed by pectinesterase: Halxa_2156.
* Digalacturonate <=> D-Galacturonate. Digalacturonate + H2O <=> 2 D-Galacturonate (R07413, EC 3.2.1.67). Catalysed by galacturan 1,4-alpha-galacturonidase: Halxa_0450, Halxa_3781.
* 4-(4-Deoxy-alpha-D-gluc-4-enuronosyl)-D-galacturonate <=> 5-Dehydro-4-deoxy-D-glucuronate. 4-(4-Deoxy-alpha-D-gluc-4-enuronosyl)-D-galacturonate <=> 2 5-Dehydro-4-deoxy-D-glucuronate (R04382, EC 4.2.2.6). Catalysed by oligogalacturonide lyase: Halxa_0461.
* L-Rhamnonate <=> 2-Dehydro-3-deoxy-L-rhamnonate. L-Rhamnonate <=> 2-Dehydro-3-deoxy-L-rhamnonate + H2O (R03774, EC 4.2.1.90). Catalysed by L-rhamnonate dehydratase: Halxa_0456.
* N-Succinyl-LL-2,6-diaminoheptanedioate <=> LL-2,6-Diaminoheptanedioate. N-Succinyl-LL-2,6-diaminoheptanedioate + H2O <=> Succinate + LL-2,6-Diaminoheptanedioate (R02734, EC 3.5.1.18). Catalysed by succinyl-diaminopimelate desuccinylase: Halxa_0155, Halxa_3655.
* meso-2,6-Diaminoheptanedioate <=> L-Lysine. meso-2,6-Diaminoheptanedioate <=> L-Lysine + CO2 (R00451, EC 4.1.1.20). Catalysed by diaminopimelate decarboxylase: Halxa_3656.
* 7-Methyl-3-oxo-6-octenoyl-CoA <=> 5-Methylhex-4-enoyl-CoA + Acetyl-CoA. 7-Methyl-3-oxo-6-octenoyl-CoA + CoA <=> 5-Methylhex-4-enoyl-CoA + Acetyl-CoA (R08091, EC 2.3.1.16). Catalysed by acetyl-CoA acyltransferase: Halxa_1757.
* 5-Methyl-3-oxo-4-hexenoyl-CoA <=> 3-Methylcrotonyl-CoA. 5-Methyl-3-oxo-4-hexenoyl-CoA + CoA <=> 3-Methylcrotonyl-CoA + Acetyl-CoA (R08095, EC 2.3.1.16). Catalysed by acetyl-CoA acyltransferase: Halxa_1757.
* 4-Hydroxyphenylglyoxylate <=> 4-Hydroxybenzaldehyde. 4-Hydroxyphenylglyoxylate <=> 4-Hydroxybenzaldehyde + CO2 (R02672, EC 4.1.1.7). Catalysed by benzoylformate decarboxylase: Halxa_4240.
* 2,3,4,5-Tetrahydrodipicolinate <=> (2S,4S)-4-Hydroxy-2,3,4,5-tetrahydrodipicolinate. 2,3,4,5-Tetrahydrodipicolinate + NAD+ + H2O <=> (2S,4S)-4-Hydroxy-2,3,4,5-tetrahydrodipicolinate + NADH + H+ (R04198, EC 1.17.1.8). Catalysed by 4-hydroxy-tetrahydrodipicolinate reductase: Halxa_3659.
* 2,3,4,5-Tetrahydrodipicolinate <=> (2S,4S)-4-Hydroxy-2,3,4,5-tetrahydrodipicolinate. 2,3,4,5-Tetrahydrodipicolinate + NADP+ + H2O <=> (2S,4S)-4-Hydroxy-2,3,4,5-tetrahydrodipicolinate + NADPH + H+ (R04199, EC 1.17.1.8). Catalysed by 4-hydroxy-tetrahydrodipicolinate reductase: Halxa_3659.
* 2,3,4,5-Tetrahydrodipicolinate <=> N-Succinyl-2-L-amino-6-oxoheptanedioate. Succinyl-CoA + 2,3,4,5-Tetrahydrodipicolinate + H2O <=> CoA + N-Succinyl-2-L-amino-6-oxoheptanedioate (R04365, EC 2.3.1.117). Catalysed by 2,3,4,5-tetrahydropyridine-2,6-dicarboxylate N-succinyltransferase: Halxa_3658.
* 3-Sulfocatechol <=> 2-Hydroxymuconate. 3-Sulfocatechol + Oxygen + H2O <=> 2-Hydroxymuconate + Sulfite (R07795, EC 1.13.11.2). Catalysed by catechol 2,3-dioxygenase: Halxa_3901.
* Ethanol <=> Acetaldehyde. Ethanol + 2 Ferricytochrome c <=> 2 Ferrocytochrome c + Acetaldehyde + 2 H+ (R05198, EC 1.1.2.8). Catalysed by alcohol dehydrogenase (cytochrome c): Halxa_0849.
* 2-Chloroethanol <=> Chloroacetaldehyde. 2-Chloroethanol + 2 Ferricytochrome c <=> Chloroacetaldehyde + 2 Ferrocytochrome c + 2 H+ (R05285, EC 1.1.2.8). Catalysed by alcohol dehydrogenase (cytochrome c): Halxa_0849.
* Chloroacetaldehyde <=> Chloroacetic acid. Chloroacetaldehyde + NAD+ + H2O <=> Chloroacetic acid + NADH + H+ (R05286, EC 1.2.1.3). Catalysed by aldehyde dehydrogenase (NAD+): Halxa_0551, Halxa_2013, Halxa_2169, Halxa_2669.
* Chloroacetic acid <=> Glycolate. Chloroacetic acid + H2O <=> Glycolate + Hydrochloric acid (R05287, EC 3.8.1.2). Catalysed by 2-haloacid dehalogenase: Halxa_0593, Halxa_1337.
* trans-3-Chloroallyl aldehyde <=> trans-3-Chloroacrylic acid. trans-3-Chloroallyl aldehyde + H2O <=> trans-3-Chloroacrylic acid + 2 H+ (R05237, EC 1.2.1.3). Catalysed by aldehyde dehydrogenase (NAD+): Halxa_0551, Halxa_2013, Halxa_2169, Halxa_2669.
* cis-3-Chloroallyl aldehyde <=> cis-3-Chloroacrylic acid. cis-3-Chloroallyl aldehyde + H2O <=> cis-3-Chloroacrylic acid + 2 H+ (R05238, EC 1.2.1.3). Catalysed by aldehyde dehydrogenase (NAD+): Halxa_0551, Halxa_2013, Halxa_2169, Halxa_2669.
* 3-Vinylcatechol <=> 2-Hydroxy-6-oxoocta-2,4,7-trienoate. 3-Vinylcatechol + Oxygen <=> 2-Hydroxy-6-oxoocta-2,4,7-trienoate (R05404, EC 1.13.11.2). Catalysed by catechol 2,3-dioxygenase: Halxa_3901.
* Benzoylacetyl-CoA <=> Benzoyl-CoA. Benzoylacetyl-CoA + CoA <=> Benzoyl-CoA + Acetyl-CoA (R05506, EC 2.3.1.16). Catalysed by acetyl-CoA acyltransferase: Halxa_1757.
* 4-Chlorocatechol <=> 5-Chloro-2-hydroxymuconic semialdehyde. 4-Chlorocatechol + Oxygen <=> 5-Chloro-2-hydroxymuconic semialdehyde (R05406, EC 1.13.11.2). Catalysed by catechol 2,3-dioxygenase: Halxa_3901.
* D-Mannonate <=> 2-Dehydro-3-deoxy-D-gluconate. D-Mannonate <=> 2-Dehydro-3-deoxy-D-gluconate + H2O (R05606, EC 4.2.1.8). Catalysed by mannonate dehydratase: Halxa_0439, Halxa_1186.
* 2-Phenylacetamide <=> Phenylacetic acid. 2-Phenylacetamide + H2O <=> Phenylacetic acid + Ammonia (R02540, EC 3.5.1.4). Catalysed by amidase: Halxa_2143.
* alpha-Oxo-benzeneacetic acid <=> Benzaldehyde. alpha-Oxo-benzeneacetic acid <=> Benzaldehyde + CO2 (R01764, EC 4.1.1.7). Catalysed by benzoylformate decarboxylase: Halxa_4240.
* Benzamide <=> Benzoate. Benzamide + H2O <=> Benzoate + Ammonia (R05590, EC 3.5.1.4). Catalysed by amidase: Halxa_2143.
* 2,4-Diamino-6-nitrotoluene <=> 2,4-Diamino-6-hydroxylaminotoluene (R08034, EC 1.2.7.1). Catalysed by pyruvate ferredoxin oxidoreductase alpha subunit: Halxa_2822; pyruvate ferredoxin oxidoreductase beta subunit: Halxa_2821.
* 3,24-Dioxocholest-4-en-26-oyl-CoA <=> 3-Oxochol-4-en-24-oyl-CoA. 3,24-Dioxocholest-4-en-26-oyl-CoA + CoA <=> 3-Oxochol-4-en-24-oyl-CoA + Propanoyl-CoA (R13467, EC 2.3.1.16). Catalysed by acetyl-CoA acyltransferase: Halxa_1757.
* 3,22-Dioxochol-4-en-24-oyl-CoA <=> 3-Oxopregnene-20-carboxyl-CoA. 3,22-Dioxochol-4-en-24-oyl-CoA + CoA <=> 3-Oxopregnene-20-carboxyl-CoA + Acetyl-CoA (R13471, EC 2.3.1.16). Catalysed by acetyl-CoA acyltransferase: Halxa_1757.
* 3-[(3aS,4S,5R,7aS)-5-Hydroxy-7a-methyl-1-oxooctahydro-1H-inden-4-yl]-3-oxopropanoyl-CoA <=> (3aS,4S,5R,7aS)-5-Hydroxy-7a-methyl-1-oxooctahydro-1H-indene-4-carboxyl-CoA + Acetyl-CoA. 3-[(3aS,4S,5R,7aS)-5-Hydroxy-7a-methyl-1-oxooctahydro-1H-inden-4-yl]-3-oxopropanoyl-CoA + CoA <=> (3aS,4S,5R,7aS)-5-Hydroxy-7a-methyl-1-oxooctahydro-1H-indene-4-carboxyl-CoA + Acetyl-CoA (R13479, EC 2.3.1.16). Catalysed by acetyl-CoA acyltransferase: Halxa_1757.
* 9-Carboxy-6-methyl-3,7-dioxononanoyl-CoA <=> 7-Carboxy-4-methyl-5-oxoheptanoyl-CoA. 9-Carboxy-6-methyl-3,7-dioxononanoyl-CoA + CoA <=> 7-Carboxy-4-methyl-5-oxoheptanoyl-CoA + Acetyl-CoA (R13483, EC 2.3.1.16). Catalysed by acetyl-CoA acyltransferase: Halxa_1757.

Other genes on the map
* Halxa_4120: Alcohol dehydrogenase GroES domain protein [K22969; EC 1.1.1.47]
* Halxa_0841: Cupin 2 conserved barrel domain protein [K26933; EC 4.2.99.25]
* Halxa_1854: Cupin 2 conserved barrel domain protein [K26933; EC 4.2.99.25]

This pathway is Microbial metabolism in diverse environments - Halopiger xanaduensis.
KEGG pathway hxa01120

Modules complete in this genome
* F420 biosynthesis, archaea (M00378)
* Assimilatory nitrate reduction, nitrate => ammonia (M00531)
* CAM (Crassulacean acid metabolism), dark (M00168)
* Semi-phosphorylative Entner-Doudoroff pathway, gluconate => glycerate-3P (M00308)
